AGORA2 Streptococcus pneumoniae GA04175: Cholesterol metabolism
Organism: Streptococcus pneumoniae GA04175
3 reactions and 2 genes.

1. Dimethylallyltranstransferase (DMATT), EC 2.5.1.1
   Dimethylallyl diphosphate + Isopentenyl diphosphate => Geranyl diphosphate + Diphosphate  (cytosol)
   Genes: unknown genes and CN65_RS08895

2. Geranyltranstransferase (GRTT), EC 2.5.1.10
   Geranyl diphosphate + Isopentenyl diphosphate => Farnesyl diphosphate + Diphosphate  (cytosol)
   Genes: unknown gene and CN65_RS08895 and unknown genes

3. Farnesyltranstransferase (Trans, Trans, Cis-Geranylgeranyl Diphosphate-Generating) (FT), EC 2.5.1.-
   Farnesyl diphosphate + Isopentenyl diphosphate => Diphosphate + trans,trans,cis-Geranylgeranyl diphosphate  (cytosol)
   Genes: CN65_RS04615

Genes: CN65_RS08895, CN65_RS04615